A KEGG organism pathway
Organism: Streptococcus equi subsp. zooepidemicus ATCC 35246 (Prokaryotes > Bacteria > Bacilli > Streptococcus)
The steps and any description are KEGG's general ones. This genome's genes are matched to them by orthology.

[Reaction sequence 1 (genes listed for only part of it)]
1. Phosphoenolpyruvate + D-Erythrose 4-phosphate => 2-Dehydro-3-deoxy-D-arabino-heptonate 7-phosphate. Phosphoenolpyruvate + D-Erythrose 4-phosphate + H2O <=> 2-Dehydro-3-deoxy-D-arabino-heptonate 7-phosphate + Orthophosphate (R01826, EC 2.5.1.54). Catalysed by 3-deoxy-7-phosphoheptulonate synthase: aroG (SeseC_02011).
2. 2-Dehydro-3-deoxy-D-arabino-heptonate 7-phosphate => 3-Dehydroquinate. 2-Dehydro-3-deoxy-D-arabino-heptonate 7-phosphate <=> 3-Dehydroquinate + Orthophosphate (R03083, EC 4.2.3.4). Catalysed by 3-dehydroquinate synthase: aroB (SeseC_02012).
3. 3-Dehydroquinate <=> 3-Dehydroshikimate. 3-Dehydroquinate <=> 3-Dehydroshikimate + H2O (R03084, EC 4.2.1.10). Catalysed by 3-dehydroquinate dehydratase I: aroD (SeseC_01149).
4. 3-Dehydroshikimate <=> Shikimate. Reaction R02413. No gene is listed for this step.
5. Shikimate => Shikimate 3-phosphate. ATP + Shikimate <=> ADP + Shikimate 3-phosphate (R02412, EC 2.7.1.71). Catalysed by shikimate kinase: SeseC_00858.
6. Shikimate 3-phosphate <=> 5-O-(1-Carboxyvinyl)-3-phosphoshikimate. Phosphoenolpyruvate + Shikimate 3-phosphate <=> Orthophosphate + 5-O-(1-Carboxyvinyl)-3-phosphoshikimate (R03460, EC 2.5.1.19). Catalysed by 3-phosphoshikimate 1-carboxyvinyltransferase: aroA (SeseC_00857).
7. 5-O-(1-Carboxyvinyl)-3-phosphoshikimate => Chorismate. 5-O-(1-Carboxyvinyl)-3-phosphoshikimate <=> Chorismate + Orthophosphate (R01714, EC 4.2.3.5). Catalysed by chorismate synthase: aroC (SeseC_01150).

[Further reactions]
* Chorismate => Anthranilate. Chorismate + Ammonia <=> Anthranilate + Pyruvate + H2O (R00985, EC 4.1.3.27). Catalysed by anthranilate synthase component II: trpG (SeseC_02435).
* Chorismate => Anthranilate. Chorismate + L-Glutamine <=> Anthranilate + Pyruvate + L-Glutamate (R00986, EC 4.1.3.27). Catalysed by anthranilate synthase component II: trpG.
* Chorismate <=> Prephenate (R01715, EC 5.4.99.5). Catalysed by chorismate mutase: SeseC_01019.

Name of this pathway: Phenylalanine, tyrosine and tryptophan biosynthesis - Streptococcus equi subsp. zooepidemicus ATCC 35246
KEGG pathway sezo00400
Class: Metabolism > Amino acid metabolism
